One subsystem of draftMeliloti (diCenzo-GC/Tn-Core), a genome-scale metabolic model of an organism or community that the file does not name: 3 reactions and 35 genes.
The model file names no subsystems; reactions are grouped by the subsystem or pathway that their identifiers have in BiGG, VMH, KEGG or MetaCyc, so a group may be only a fragment of its pathway.

1. trans-3-Chloro-2-propene-1-ol:NAD+ oxidoreductase, EC 1.1.1.1
   NAD + trans-3-Chloro-2-propene-1-ol ⇌ H+ + NADH + 3-Chloroallyl aldehyde  (cytosol)
   Genes: smb20388 or smc01816 or sma1296 or smc00680 or smc01582 or smc04270
   Note: PROTEIN_ASSOCIATION:(smb20388 or smc01816 or sma1296 or smc00680 or smc01582 or smc04270)

2. cis-3-Chloro-2-propene-1-ol:NAD+ oxidoreductase, EC 1.1.1.1
   NAD + cis-3-Chloro-2-propene-1-ol ⇌ H+ + NADH + cis-3-Chloroallyl aldehyde  (cytosol)
   Genes: smc01582 or sma1296 or smc00680 or smc04270 or smc01816 or smb20388
   Note: PROTEIN_ASSOCIATION:(smc01582 or sma1296 or smc00680 or smc04270 or smc01816 or smb20388)

3. dichloromethane chloride lyase adding H2O chloride hydrolysing formaldehyde forming, EC 4.5.1.3
   H2O + Dichloromethane ⇌ 2 H+ + Formaldehyde + 2 Cl-  (cytosol)
   Genes: sma0601 or sma0570 or smc04172 or smc04292 or smc02176 or sma0464 or smc00339 or smc01491 or smc04307 or smb20539 or smb21257 or sma0664 or smc02285 or sma1583 or sma1591 or sma1103 or smc03985 or sma0579 or smb20707 or sma1045 or sma2357 or smb20300 or smb20257 or sma1789 or smb20776 or smb21086 or smc00621 or sma1046 or smb21258
   Note: PROTEIN_ASSOCIATION:(sma0601 or sma0570 or smc04172 or smc04292 or smc02176 or sma0464 or smc00339 or smc01491 or smc04307 or smb20539 or smb21257 or sma0664 or smc02285 or sma1583 or sma1591 or sma1103 or smc03985 or sma0579 or smb20707 or sma1045 or sma2357 or smb20300 or smb20257 or sma1789 or smb20776 or smb21086 or smc00621 or sma1046 or smb21258)

Subsystem: Chloroalkane and chloroalkene degradation